Organism: Drosophila melanogaster
Category: Metabolic

Reactions
1. NADH + Dihydroxyacetone phosphate + Hydrogen Ion => NAD + Glycerol 3-phosphate; catalyst: Glycerol-3-phosphate dehydrogenase [NAD(+)], cytoplasmic (Gpdh)
2. Tetradecanoyl-CoA + Glycerol 3-phosphate => Coenzyme A + LPA(14:0/0:0); catalyst: BcDNA.GH07066 (mino)
3. Transport: LPA(14:0/0:0) [Mitochondrial Outer Membrane] => LPA(14:0/0:0) [Endoplasmic Reticulum Membrane]
4. Palmityl-CoA + LPA(14:0/0:0) => Coenzyme A + PA(14:0/16:0); catalyst: 1-acyl-sn-glycerol-3-phosphate acyltransferase (Agpat1)
5. Water + PA(14:0/16:0) => DG(14:0/16:0/0:0) + Phosphate; catalyst: Phosphatidate phosphatase (wun)
6. Docosanoyl-CoA + DG(14:0/16:0/0:0) => Coenzyme A + TG(14:0/16:0/22:0); catalyst: O-acyltransferase (CG8112)

Linked pathways
Glycolysis via Dihydroxyacetone phosphate

Proteins
Putative phosphatidate phosphatase (wun, Q9V576); BcDNA.GH07066 (mino, Q9Y137); O-acyltransferase (CG8112, Q8MYW9); 1-acyl-sn-glycerol-3-phosphate acyltransferase (Agpat1, Q9VYJ4); Glycerol-3-phosphate dehydrogenase [NAD(+)], cytoplasmic (Gpdh, Q9VML0)

Metabolites
Coenzyme A; DG(14:0/16:0/0:0); Dihydroxyacetone phosphate; Docosanoyl-CoA; Glycerol 3-phosphate; Hydrogen Ion; LPA(14:0/0:0); NAD; NADH; PA(14:0/16:0); Palmityl-CoA; Phosphate; TG(14:0/16:0/22:0); Tetradecanoyl-CoA; Water

Summary
A triglyceride (TG, triacylglycerol, TAG, or triacylglyceride) is an ester derived from glycerol and three fatty acids. Triglycerides are the main constituents of body fat in humans and other animals, as well as vegetable fat (Wikipedia). De novo biosynthesis of triglycerides is also known as the phosphatidic acid pathway. All membrane-localized enzymes are coloured dark green in the image. First, dihydroxyacetone phosphate (or glycerone phosphate) from glycolysis is used by the cytoplasmic enzyme glycerol-3-phosphate dehydrogenase [NAD(+)] to synthesize sn-glycerol 3-phosphate. Second, the mitochondrial outer membrane enzyme glycerol-3-phosphate acyltransferase esterifies an acyl-group to the sn-1 position of sn-glycerol 3-phosphate to form 1-acyl-sn-glycerol 3-phosphate (lysophosphatidic acid or LPA). The next three steps are localized to the endoplasmic reticulum membrane. The enzyme 1-acyl-sn-glycerol-3-phosphate acyltransferase converts LPA into phosphatidic acid (1,2-diacyl-sn-glycerol 3-phosphate) by esterifying an acyl-group to the sn-2 position of the glycerol backbone. Next, phosphatidate phosphatase catalyzes the conversion of phosphatidic acid into diacylglycerol. Last, the enzyme diacylglycerol O-acyltransferase synthesizes triacylglycerol from diacylglycerol and a fatty acyl-CoA.

References
PMID 8944226, PMID 21676256

Pathway: De Novo Triacylglycerol Biosynthesis TG(14:0/16:0/22:0) (SMP0095752, PW096775)